AGORA2 Pseudomonas aeruginosa PAO579: Glutamate metabolism
Organism: Pseudomonas aeruginosa PAO579
14 reactions and 16 genes.
Reactions are grouped by the subsystem they have in other AGORA2 strains.

1. D-Glutamate hydro-lyase (cyclizing) (GLUHL)
   D-Glutamate <=> 5-Oxo-D-proline + Water  (cytoplasm)
   Genes: A161_RS43720

2. glutamate racemase (GLUR), EC 5.1.1.3
   D-Glutamate <=> L-glutamate  (cytoplasm)
   Genes: 1191475.3.4711.peg

3. L-Alanine Transaminase (ALATA_L), EC 2.6.1.2
   2-Oxoglutarate + L-alanine <=> L-glutamate + Pyruvate  (cytoplasm)
   Genes: 1191475.3.2794.peg

4. ATP:L-glutamate 1-phosphotransferase (G1PT)
   ATP + L-glutamate + proton <=> ADP + L-Glutamyl 1-phosphate  (cytoplasm)
   Genes: WP_003084960.1 or A161_RS31230

5. Glutamine Synthetase (GLNS), EC 6.3.1.2
   ATP + L-glutamate + Ammonium => ADP + L-glutamine + proton + hydrogenphosphate  (cytoplasm)
   Genes: 1191475.3.5189_18.peg

6. L-Glutamine:D-glutamyl-peptide 5-glutamyltransferase (GLUGT)
   D-Glutamyl-peptide + L-glutamine <=> 5-L-Glutamyl-D-glutamyl-peptide + Ammonium  (cytoplasm)
   Genes: WP_003114743.1

7. glutaminase (GLUN), EC 1.4.1.13, 1.4.7.1, 3.5.1.2, 3.5.1.38, 4.3.3.6, 6.3.4.2, 6.3.5.2, 6.3.5.4, 6.3.5.5
   L-glutamine + Water => L-glutamate + Ammonium  (cytoplasm)
   Genes: 1191475.3.1701.peg

8. Glutamate Decarboxylase (GLUDC), EC 4.1.1.15
   L-glutamate + proton => 4-Aminobutanoate + Carbon dioxide  (cytoplasm)
   Genes: WP_003095365.1

9. 4-aminobutyrate transaminase (ABTA), EC 2.6.1.19
   4-Aminobutanoate + 2-Oxoglutarate => L-glutamate + Succinic semialdehyde  (cytoplasm)
   Genes: A161_RS29775

10. glutamate dehydrogenase (NAD) (GLUDxi), EC 1.4.1.4
   L-glutamate + Water + Nicotinamide adenine dinucleotide => 2-Oxoglutarate + proton + Nicotinamide adenine dinucleotide - reduced + Ammonium  (cytoplasm)
   Genes: 1191475.3.3047_7.peg

11. L-Glutamate:NADP+ oxidoreductase (transaminating) (GLUOX), EC 1.4.1.13
   2 L-glutamate + Nicotinamide adenine dinucleotide phosphate <=> 2-Oxoglutarate + L-glutamine + proton + Nicotinamide adenine dinucleotide phosphate - reduced  (cytoplasm)
   Genes: A161_RS53320 and A161_RS53315

12. glutamate synthase (NADH2) (GLUSx), EC 1.4.1.13
   2-Oxoglutarate + L-glutamine + proton + Nicotinamide adenine dinucleotide - reduced => 2 L-glutamate + Nicotinamide adenine dinucleotide  (cytoplasm)
   Genes: 1191475.3.5103_2.peg or 1191475.3.5104_1.peg

13. 1-pyrroline-5-carboxylate dehydrogenase (P5CD), EC 1.5.1.12
   1-Pyrroline-5-carboxylate + 2 Water + Nicotinamide adenine dinucleotide => L-glutamate + proton + Nicotinamide adenine dinucleotide - reduced  (cytoplasm)
   Genes: A161_RS32385

14. 1-pyrroline-5-carboxylate dehydrogenase (PUTA3), EC 1.5.1.12
   L-Glutamate 5-semialdehyde + Water + Nicotinamide adenine dinucleotide => L-glutamate + 2 proton + Nicotinamide adenine dinucleotide - reduced  (cytoplasm)
   Genes: A161_RS32385